# Cardiolipin Biosynthesis CL(15:0/a-15:0/19:0/a-25:0) (PW306066)

Organism: Mus musculus
Category: Metabolic
Propagated by homology from PW224093

## Description
Cardiolipin (CL) is an important component of the inner mitochondrial membrane where it constitutes about 20% of the total lipid composition. It is essential for the optimal function of numerous enzymes that are involved in mitochondrial energy metabolism (Wikipedia). Cardiolipin biosynthesis occurs mainly in the mitochondria, but there also exists an alternative synthesis route for CDP-diacylglycerol that takes place in the endoplasmic reticulum. This second route may supplement this pathway. All membrane-localized enzymes are coloured dark green in the image. First, dihydroxyacetone phosphate (or glycerone phosphate) from glycolysis is used by the cytosolic enzyme glycerol-3-phosphate dehydrogenase [NAD(+)] to synthesize sn-glycerol 3-phosphate. Second, the mitochondrial outer membrane enzyme glycerol-3-phosphate acyltransferase esterifies an acyl-group to the sn-1 position of sn-glycerol 3-phosphate to form 1-acyl-sn-glycerol 3-phosphate (lysophosphatidic acid or LPA). Third, the enzyme 1-acyl-sn-glycerol-3-phosphate acyltransferase converts LPA into phosphatidic acid (PA or 1,2-diacyl-sn-glycerol 3-phosphate) by esterifying an acyl-group to the sn-2 position of the glycerol backbone. PA is then transferred to the inner mitochondrial membrane to continue cardiolipin synthesis. Fourth, magnesium-dependent phosphatidate cytidylyltransferase catalyzes the conversion of PA into CDP-diacylglycerol. Fifth, CDP-diacylglycerol--glycerol-3-phosphate 3-phosphatidyltransferase synthesizes phosphatidylglycerophosphate (PGP). Sixth, phosphatidylglycerophosphatase and protein-tyrosine phosphatase dephosphorylates PGP to form phosphatidylglycerol (PG). Last, cardiolipin synthase catalyzes the synthesis of cardiolipin by transferring a phosphatidyl group from a second CDP-diacylglycerol to PG. It requires a divalent metal cation cofactor.

## Reactions among these elements
1. Dihydroxyacetone phosphate + NADH => Glycerol 3-phosphate + NAD; catalysed by Glycerol-3-phosphate dehydrogenase [NAD(+)], cytoplasmic (Gpd1)
2. CDP-DG(15:0/15:0) + Glycerol 3-phosphate => PGP(15:0/15:0) + Cytidine monophosphate; catalysed by CDP-diacylglycerol--glycerol-3-phosphate 3-phosphatidyltransferase, mitochondrial

## Proteins
Glycerol-3-phosphate dehydrogenase [NAD(+)], cytoplasmic (Gpd1, P13707); Glycerol-3-phosphate dehydrogenase [NAD(+)], cytoplasmic (Gpd1, Q5DTS5); 1-Acyl-sn-glycerol-3-phosphate acyltransferase epsilon (Agpat5, Q9D1E8); 1-acyl-sn-glycerol-3-phosphate acyltransferase epsilon (Agpat5, Q8CGN6); Phosphatidate cytidylyltransferase 2 (Cds2, Q99L43); Phosphatidate cytidylyltransferase 2 (Cds2, Q6NSU1); CDP-diacylglycerol--glycerol-3-phosphate 3-phosphatidyltransferase, mitochondrial (Pgs1, Q8BHF7); CDP-diacylglycerol--glycerol-3-phosphate 3-phosphatidyltransferase, mitochondrial (Pgs1, Q8R4R7); Phosphatidylglycerophosphatase and protein-tyrosine phosphatase 1 (Ptpmt1, Q66GT5); Phosphatidylglycerophosphatase and protein-tyrosine phosphatase 1 (Ptpmt1, Q9D622); Glycerol-3-phosphate acyltransferase; Cardiolipin synthase

## Genes in the diagram
Gpam, Crls1

## Metabolites
CDP-DG(15:0/15:0); Coenzyme A; Cytidine monophosphate; Cytidine triphosphate; Dihydroxyacetone phosphate; Glycerol 3-phosphate; Hydrogen Ion; LysoPA(15:0/0:0); NAD; NADH; Oleoyl-CoA; PA(15:0/15:0); PG(16:0/16:0); PGP(15:0/15:0); Phosphate; Pyrophosphate; Tetradecanoyl-CoA ; Water